Cell wall biosynthesis in Salmonella enterica subsp enterica serovar Typhi str Ty21a
Subsystem of AGORA2 Salmonella enterica subsp enterica serovar Typhi str Ty21a, a genome-scale metabolic model of Salmonella enterica subsp enterica serovar Typhi str Ty21a, version 2.01. It holds 38 reactions and 39 genes.

1. R07384 (CDPEAS)
   CMP + 2 proton + Plasmenylethanolamine <-> 1-Alkenyl-2-acylglycerol + CDP-ethanolamine(1-)  (cytosol)
   Genes: TY21A_RS00650 or WP_000964138.1
   MetaNetX MNXR17268

2. Ethanolamine ammonia-lyase (ETHAAL), EC 4.3.1.7
   Ethanolamine -> Acetaldehyde + Ammonium  (cytosol)
   Genes: TY21A_RS02035 or (WP_000372351.1 or TY21A_RS02040) or (WP_000423756.1 or TY21A_RS08625)
   Rhea 15316; KEGG R00749; MetaNetX MNXR97968

3. Ethanolamine phosphorylase (ETHAP), EC 4.99.1.-
   Ethanolamine + hydrogenphosphate -> (2-Aminoethyl)phosphonate + Hydrogen peroxide  (cytosol)
   Genes: TY21A_RS20520 or TY21A_RS04290
   MetaNetX MNXR15609

4. glucosamine-1-phosphate N-acetyltransferase (G1PACT), EC 2.3.1.157
   Acetyl-CoA + D-Glucosamine 1-phosphate -> N-Acetyl-D-glucosamine 1-phosphate + Coenzyme A + proton  (cytosol)
   Genes: 527001.3.3894_5_4.peg
   MetaNetX MNXR2417

5. glutamine synthetase (uaaAgld) (GLNSP1), EC 6.3.1.2
   ATP + Ammonium + Undecaprenyl-diphospho-N-acetylmuramoyl-(N-acetylglucosamine)-L-alanyl-D-glutamyl-L-lysyl-D-alanyl-D-alanine -> ADP + proton + hydrogenphosphate + Undecaprenyl-diphospho-N-acetylmuramoyl-(N-acetylglucosamine)-L-alanyl-D-glutaminyl-L-lysyl-D-alanyl-D-alanine  (cytosol)
   Genes: TY21A_RS18405
   MetaNetX MNXR83019

6. Hexadecanoyl(palmitoyl)-glycerol-3-phosphate O-acyltransferase (HDG3PACT)
   Glycerol 3-phosphate + fa6coa,Iso-C16:0 CoA Isohexadecanoyl-CoA <-> 1-hexadecanoyl-sn-glycerol 3-phosphate + Coenzyme A  (cytosol)
   Genes: (TY21A_RS21095 or WP_001272784.1) or (TY21A_RS08825 and TY21A_RS15910)
   MetaNetX MNXR80496

7. phosphoglucosamine mutase (PGAMT), EC 5.4.2.10
   D-Glucosamine 1-phosphate <-> D-Glucosamine 6-phosphate  (cytosol)
   Genes: 527001.3.3431_3.peg
   MetaNetX MNXR4183

8. Stearoyl-glycerol-3-phosphate O-acyltransferase (SGAT)
   Glycerol 3-phosphate + Stearoyl-CoA (n-C18:0CoA) -> 1-octadecanoyl-sn-glycerol 3-phosphate + Coenzyme A  (cytosol)
   Genes: (TY21A_RS21095 or WP_001272784.1) or (TY21A_RS15910 and TY21A_RS08825)
   MetaNetX MNXR92341

9. Tetradecanoyl-CoA(myristoyl)-glycerol-3-phosphate O-acyltransferase (TDG3PACT)
   Glycerol 3-phosphate + Tetradecanoyl-CoA (n-C14:0CoA) <-> 1-tetradecanoyl-sn-glycerol 3-phosphate + Coenzyme A  (cytosol)
   Genes: (WP_001272784.1 or TY21A_RS21095) or (TY21A_RS15910 and TY21A_RS08825)
   MetaNetX MNXR28660

10. dTDP-4-amino-4,6-dideoxy-D-glucose transaminase (TDPAGTA), EC 2.6.1.59
   dTDP-4-dehydro-6-deoxy-alpha-D-glucose(2-) + L-glutamate -> 2-Oxoglutarate + dTDP-4-amino-4,6-dideoxy-D-galactose  (cytosol)
   Genes: TY21A_RS17170
   MetaNetX MNXR76035

11. dTDP-4-amino-4,6-dideoxy-D-glucose acetyltransferase (TDPADGAT), EC 2.3.1.210
   Acetyl-CoA + dTDP-4-amino-4,6-dideoxy-D-galactose -> Coenzyme A + dTDP-4-acetamido-4,6-dideoxy-D-galactose + proton  (cytosol)
   Genes: TY21A_RS17175
   MetaNetX MNXR94268

12. DTDP-4-Dehydrorhamnose 3, 5-Epimerase (TDPDRE), EC 5.1.3.13
   dTDP-4-dehydro-6-deoxy-alpha-D-glucose(2-) -> dTDP-4-dehydro-6-deoxy-L-mannose(2-)  (cytosol)
   Genes: WP_001681947.1 or TY21A_RS03935
   MetaNetX MNXR74752

13. myristoyl-lipoteichoic acid synthesis (n=24), linked, N-acetylglucosamine substituted (TECA5S140), EC 2.7.8.-
   Myristoyllipoteichoic acid (n=24), linked, unsubstituted + 24 UDP-N-acetyl-alpha-D-glucosamine(2-) <-> 24 proton + Myristoyllipoteichoic acid (n=24), linked, N-acetyl-D-glucosamine + 24 UDP  (cytosol)
   Genes: TY21A_RS17205
   MetaNetX MNXR67455

14. palmitoyl-lipoteichoic acid synthesis (n=24), linked, N-acetylglucosamine substituted (TECA5S160), EC 2.7.8.-
   Palmitoyllipoteichoic acid (n=24), linked, unsubstituted + 24 UDP-N-acetyl-alpha-D-glucosamine(2-) <-> 24 proton + Palmitoyllipoteichoic acid (n=24), linked, N-acetyl-D-glucosamine + 24 UDP  (cytosol)
   Genes: TY21A_RS17205
   MetaNetX MNXR67454

15. stearoyl-lipoteichoic acid synthesis (n=24), linked, N-acetylglucosamine substituted (TECA5S180), EC 2.7.8.-
   Stearoyllipoteichoic acid (n=24), linked, unsubstituted + 24 UDP-N-acetyl-alpha-D-glucosamine(2-) <-> 24 proton + Stearoyllipoteichoic acid (n=24), linked, N-acetyl-D-glucosamine + 24 UDP  (cytosol)
   Genes: TY21A_RS17205
   MetaNetX MNXR67456

16. anteisopentadecanoyl-lipoteichoic acid synthesis (n=24), linked, N-acetylglucosamine substituted (TECA5SAI15), EC 2.7.8.-
   Anteisopentadecanoyllipoteichoic acid (n=24), linked, unsubstituted + 24 UDP-N-acetyl-alpha-D-glucosamine(2-) <-> Anteisopentadecanoyllipoteichoic acid (n=24), linked, N-acetyl-D-glucosamine + 24 proton + 24 UDP  (cytosol)
   Genes: TY21A_RS17205
   MetaNetX MNXR67461

17. anteisoheptadecanoyl-lipoteichoic acid synthesis (n=24), linked, N-acetylglucosamine substituted (TECA5SAI17), EC 2.7.8.-
   Anteisoheptadecanoyllipoteichoic acid (n=24), linked, unsubstituted + 24 UDP-N-acetyl-alpha-D-glucosamine(2-) <-> Anteisoheptadecanoyllipoteichoic acid (n=24), linked, N-acetyl-D-glucosamine + 24 proton + 24 UDP  (cytosol)
   Genes: TY21A_RS17205
   MetaNetX MNXR67458

18. isotetradecanoyl-lipoteichoic acid synthesis (n=24), linked, N-acetylglucosamine substituted (TECA5SI14), EC 2.7.8.-
   Isotetradecanoyllipoteichoic acid (n=24), linked, unsubstituted + 24 UDP-N-acetyl-alpha-D-glucosamine(2-) <-> 24 proton + Isotetradecanoyllipoteichoic acid (n=24), linked, N-acetyl-D-glucosamine + 24 UDP  (cytosol)
   Genes: TY21A_RS17205
   MetaNetX MNXR67459

19. isopentadecanoyl-lipoteichoic acid synthesis (n=24), linked, N-acetylglucosamine substituted (TECA5SI15), EC 2.7.8.-
   Isopentadecanoyllipoteichoic acid (n=24), linked, unsubstituted + 24 UDP-N-acetyl-alpha-D-glucosamine(2-) <-> 24 proton + Isopentadecanoyllipoteichoic acid (n=24), linked, N-acetyl-D-glucosamine + 24 UDP  (cytosol)
   Genes: TY21A_RS17205
   MetaNetX MNXR67460

20. isohexadecanoyl-lipoteichoic acid synthesis (n=24), linked, N-acetylglucosamine substituted (TECA5SI16), EC 2.7.8.-
   Isohexadecanoyllipoteichoic acid (n=24), linked, unsubstituted + 24 UDP-N-acetyl-alpha-D-glucosamine(2-) <-> 24 proton + Isohexadecanoyllipoteichoic acid (n=24), linked, N-acetyl-D-glucosamine + 24 UDP  (cytosol)
   Genes: TY21A_RS17205
   MetaNetX MNXR67462

21. isoheptadecanoyl-lipoteichoic acid synthesis (n=24), linked, N-acetylglucosamine substituted (TECA5SI17), EC 2.7.8.-
   Isoheptadecanoyllipoteichoic acid (n=24), linked, unsubstituted + 24 UDP-N-acetyl-alpha-D-glucosamine(2-) <-> 24 proton + Isoheptadecanoyllipoteichoic acid (n=24), linked, N-acetyl-D-glucosamine + 24 UDP  (cytosol)
   Genes: TY21A_RS17205
   MetaNetX MNXR67457

22. UDP-N-acetylenolpyruvoylglucosamine reductase (UAPGR), EC 1.1.1.158
   proton + Nicotinamide adenine dinucleotide phosphate - reduced + UDP-N-acetyl-3-O-(1-carboxyvinyl)-D-glucosamine -> Nicotinamide adenine dinucleotide phosphate + UDP-N-acetylmuramate  (cytosol)
   Genes: TY21A_RS17770 or WP_000149790.1
   MetaNetX MNXR55988

23. UDP-N-acetylmuramoyl-L-alanine synthetase (UAMAS), EC 6.3.2.8
   L-alanine + ATP + UDP-N-acetylmuramate -> ADP + proton + hydrogenphosphate + UDP-N-acetylmuramoyl-L-alanine  (cytosol)
   Genes: TY21A_RS00670 or (WP_000167219.1 or WP_000919236.1)
   MetaNetX MNXR55986

24. UDP-N-acetylmuramoyl-L-alanyl-D-glutamate synthetase (UAMAGS), EC 6.3.2.9
   ATP + D-Glutamate + UDP-N-acetylmuramoyl-L-alanine -> ADP + proton + hydrogenphosphate + UDP-N-acetylmuramoyl-L-alanyl-D-glutamate  (cytosol)
   Genes: TY21A_RS00655
   MetaNetX MNXR5205

25. UDP-N-acetylmuramoyl-L-alanyl-D-glutamate:L-lysine ligase (AMAGLL)
   ATP + L-lysine + UDP-N-acetylmuramoyl-L-alanyl-D-glutamate <-> ADP + proton + hydrogenphosphate + UDP-N-acetylmuramoyl-L-alanyl-alpha-D-glutamyl-L-lysine  (cytosol)
   Genes: WP_014341478.1 or TY21A_RS15145

26. UDP-N-acetylmuramoyl-L-alanyl-D-glutamyl-meso-2,6-diaminopimelate synthetase (UAAGDS), EC 6.3.2.13
   meso-2,6-Diaminoheptanedioate + ATP + UDP-N-acetylmuramoyl-L-alanyl-D-glutamate -> ADP + proton + hydrogenphosphate + UDP-N-acetylmuramoyl-L-alanyl-D-gamma-glutamyl-meso-2,6-diaminopimelate  (cytosol)
   Genes: TY21A_RS00640
   MetaNetX MNXR5186

27. UDP-N-acetylmuramoyl-L-alanyl-D-glutamyl-meso-2,6-diaminopimeloyl-D-alanyl-D-alanine synthetase (UGMDDS), EC 6.3.2.15
   D-Alanyl-D-alanine + ATP + UDP-N-acetylmuramoyl-L-alanyl-D-gamma-glutamyl-meso-2,6-diaminopimelate -> ADP + proton + hydrogenphosphate + UDP-N-acetylmuramoyl-L-alanyl-D-glutamyl-meso-2,6-diaminopimeloyl-D-alanyl-D-alanine  (cytosol)
   MetaNetX MNXR5251

28. phospho-N-acetylmuramoyl-pentapeptide-transferase (meso-2,6-diaminopimelate) (PAPPT3), EC 2.7.8.13
   Undecaprenyl phosphate + UDP-N-acetylmuramoyl-L-alanyl-D-glutamyl-meso-2,6-diaminopimeloyl-D-alanyl-D-alanine -> Undecaprenyl-diphospho-N-acetylmuramoyl-L-alanyl-D-glutamyl-meso-2,6-diaminopimeloyl-D-alanyl-D-alanine + UMP  (cytosol)
   Genes: WP_000964138.1 or TY21A_RS00650
   MetaNetX MNXR4101

29. UDP-N-acetylglucosamine-N-acetylmuramyl-(pentapeptide)pyrophosphoryl-undecaprenol N-acetylglucosamine transferase (UAGPT3), EC 2.4.1.227
   UDP-N-acetyl-alpha-D-glucosamine(2-) + Undecaprenyl-diphospho-N-acetylmuramoyl-L-alanyl-D-glutamyl-meso-2,6-diaminopimeloyl-D-alanyl-D-alanine -> proton + Undecaprenyl-diphospho-N-acetylmuramoyl-(N-acetylglucosamine)-L-ala-D-glu-meso-2,6-diaminopimeloyl-D-ala-D-ala + UDP  (cytosol)
   Genes: WP_000016622.1 or TY21A_RS00665
   MetaNetX MNXR55985

30. glutamine synthetase (uaagmda) (GLNSP3), EC 6.3.1.2
   ATP + Ammonium + Undecaprenyl-diphospho-N-acetylmuramoyl-(N-acetylglucosamine)-L-ala-D-glu-meso-2,6-diaminopimeloyl-D-ala-D-ala -> ADP + proton + hydrogenphosphate + Undecaprenyl-diphospho-N-acetylmuramoyl-(N-acetylglucosamine)-L-alanyl-D-glutaminyl-meso-2,6-diaminopimeloyl-D-alanyl-D-alanine  (cytosol)
   Genes: TY21A_RS18405
   MetaNetX MNXR83021

31. Peptidoglycan subunit synthesis (PEPGLY)
   Peptidoglycan polymer (n-1 subunits) + proton + Undecaprenyl-diphospho-N-acetylmuramoyl-(N-acetylglucosamine)-L-ala-D-glu-meso-2,6-diaminopimeloyl-D-ala-D-ala -> Peptidoglycan polymer (n subunits) + Carbon dioxide + Undecaprenyl diphosphate  (cytosol)
   Genes: TY21A_RS00995 or TY21A_RS20445
   MetaNetX MNXR67415

32. undecaprenyl-diphosphatase (UDCPDP), EC 3.6.1.27
   Water + Undecaprenyl diphosphate -> proton + hydrogenphosphate + Undecaprenyl phosphate  (cytosol)
   Genes: WP_001281933.1 or WP_001520197.1 or TY21A_RS15900
   MetaNetX MNXR55989

33. UDP-N-acetylglucosamine:undecaprenylphosphate N-acetylglucosamine -1-phosphate transferase (ACGAMT), EC 2.7.8.33
   UDP-N-acetyl-alpha-D-glucosamine(2-) + Undecaprenyl phosphate -> UMP + Undecaprenyl diphospho N-acetyl-glucosamine  (cytosol)
   Genes: TY21A_RS17205
   MetaNetX MNXR81467

34. phospho-N-acetylmuramoyl-pentapeptide-transferase (gamma-glutamate) (PAPPT2), EC 2.7.8.13
   UDP-N-acetylmuramoyl-L-alanyl-gamma-D-glutamyl-L-lysyl-D-alanyl-D-alanine + Undecaprenyl phosphate -> Undecaprenyl-diphospho-N-acetylmuramoyl-L-alanyl-gamma-D-glutamyl-L-lysyl-D-alanyl-D-alanine + UMP  (cytosol)
   Genes: WP_000964138.1 or TY21A_RS00650
   MetaNetX MNXR55822

35. UDP-N-acetylglucosamine-N-acetylmuramyl-(pentapeptide)pyrophosphoryl-undecaprenol N-acetylglucosamine transferase (UAGPT2), EC 2.4.1.227
   Undecaprenyl-diphospho-N-acetylmuramoyl-L-alanyl-gamma-D-glutamyl-L-lysyl-D-alanyl-D-alanine + UDP-N-acetyl-alpha-D-glucosamine(2-) -> proton + Undecaprenyl-diphospho-N-acetylmuramoyl-(N-acetylglucosamine)-L-alanyl-gamma-D-glutamyl-L-lysyl-D-alanyl-D-alanine + UDP  (cytosol)
   Genes: TY21A_RS00665 or WP_000016622.1
   MetaNetX MNXR55984

36. glutamine synthetase (uaaGgla) (GLNSP2), EC 6.3.1.2
   ATP + Ammonium + Undecaprenyl-diphospho-N-acetylmuramoyl-(N-acetylglucosamine)-L-alanyl-gamma-D-glutamyl-L-lysyl-D-alanyl-D-alanine -> ADP + proton + hydrogenphosphate + Undecaprenyl-diphospho-N-acetylmuramoyl-(N-acetylglucosamine)-L-alanyl-D-isoglutaminyl-L-lysyl-D-alanyl-D-alanine  (cytosol)
   Genes: TY21A_RS18405
   MetaNetX MNXR83020

37. Undecaprenyl diphosphate synthase (UDCPDPS), EC 2.5.1.31
   Farnesyl diphosphate + 8 Isopentenyl diphosphate -> 8 Diphosphate + Undecaprenyl diphosphate  (cytosol)
   Genes: TY21A_RS01115
   MetaNetX MNXR55990

38. URFGTT, EC 2.1.1.-
   2-Octaprenyl-6-methoxy-1,4-benzoquinone + S-Adenosyl-L-methionine -> 2-Octaprenyl-3-methyl-6-methoxy-1,4-benzoquinone + S-Adenosyl-L-homocysteine + proton  (cytosol)
   Genes: 527001.3.3552_13.peg
   MetaNetX MNXR56039